# Cardiolipin Biosynthesis CL(a-13:0/i-15:0/a-17:0/a-25:0) (SMP0046281, PW047187)

Organism: Homo sapiens
Category: Disease

## Description
Cardiolipin (CL) is an important component of the inner mitochondrial membrane where it constitutes about 20% of the total lipid composition. It is essential for the optimal function of numerous enzymes that are involved in mitochondrial energy metabolism. (Wikipedia) Cardiolipin biosynthesis occurs mainly in the mitochondria, but there also exists an alternative synthesis route for CDP-diacylglycerol that takes place in the endoplasmic reticulum. This second route may supplement this pathway. All membrane-localized enzymes are coloured dark green in the image. First, dihydroxyacetone phosphate (or glycerone phosphate) from glycolysis is used by the cytosolic enzyme glycerol-3-phosphate dehydrogenase [NAD(+)] to synthesize sn-glycerol 3-phosphate. Second, the mitochondrial outer membrane enzyme glycerol-3-phosphate acyltransferase esterifies an acyl-group to the sn-1 position of sn-glycerol 3-phosphate to form 1-acyl-sn-glycerol 3-phosphate (lysophosphatidic acid or LPA). Third, the enzyme 1-acyl-sn-glycerol-3-phosphate acyltransferase converts LPA into phosphatidic acid (PA or 1,2-diacyl-sn-glycerol 3-phosphate) by esterifying an acyl-group to the sn-2 position of the glycerol backbone. PA is then transferred to the inner mitochondrial membrane to continue cardiolipin synthesis. Fourth, magnesium-dependent phosphatidate cytidylyltransferase catalyzes the conversion of PA into CDP-diacylglycerol. Fifth, CDP-diacylglycerol--glycerol-3-phosphate 3-phosphatidyltransferase synthesizes phosphatidylglycerophosphate (PGP). Sixth, phosphatidylglycerophosphatase and protein-tyrosine phosphatase dephosphorylates PGP to form phosphatidylglycerol (PG). Last, cardiolipin synthase catalyzes the synthesis of cardiolipin by transferring a phosphatidyl group from a second CDP-diacylglycerol to PG. It requires a divalent metal cation cofactor. Newly synthesized cardiolipins undergo remodeling, a process carried out by the enzyme tafazzin. A mutated tafazzin gene disrupts this post-synthetic remodeling and causes Barth syndrome (BTHS), an X-linked human disease (PMID: 16973164). BTHS patients seem to lack acyl specificity and consequently, many potential cardiolipin species can exist (PMID: 16226238).

## Reactions
1. NADH + Dihydroxyacetone phosphate + Hydrogen Ion => NAD + Glycerol 3-phosphate; enzyme: Glycerol-3-phosphate dehydrogenase [NAD(+)], cytoplasmic (GPD1)
2. Anteisotridecanoyl-CoA + Glycerol 3-phosphate => Coenzyme A + LPA(a-13:0/0:0); enzyme: Glycerol-3-phosphate acyltransferase 1, mitochondrial (GPAM)
3. Isopentadecanoyl-CoA + LPA(a-13:0/0:0) => Coenzyme A + PA(a-13:0/i-15:0); enzyme: 1-acyl-sn-glycerol-3-phosphate acyltransferase epsilon (AGPAT5)
4. Cytidine triphosphate + PA(a-13:0/i-15:0) => CDP-DG(a-13:0/i-15:0) + Pyrophosphate; enzyme: Phosphatidate cytidylyltransferase 2 (CDS2); EC 2.7.7.41
5. CDP-DG(a-13:0/i-15:0) + Glycerol 3-phosphate => Cytidine monophosphate + PGP(a-13:0/i-15:0); enzyme: CDP-diacylglycerol--glycerol-3-phosphate 3-phosphatidyltransferase, mitochondrial (PGS1); EC 2.7.8.5
6. Water + PGP(a-13:0/i-15:0) => PG(a-13:0/i-15:0) + Phosphate; enzyme: Phosphatidylglycerophosphatase and protein-tyrosine phosphatase 1 (PTPMT1)
7. CDP-DG(a-17:0/a-25:0) + PG(a-13:0/i-15:0) => Cytidine monophosphate + CL(a-13:0/i-15:0/a-17:0/a-25:0); enzyme: Cardiolipin synthase (CRLS1)

## Linked pathways
Glycolysis via Dihydroxyacetone phosphate

## Proteins
Phosphatidate cytidylyltransferase 2 (CDS2, O95674); Cardiolipin synthase (CRLS1, Q9UJA2); CDP-diacylglycerol--glycerol-3-phosphate 3-phosphatidyltransferase, mitochondrial (PGS1, Q32NB8); Glycerol-3-phosphate acyltransferase 1, mitochondrial (GPAM, Q9HCL2); Glycerol-3-phosphate dehydrogenase [NAD(+)], cytoplasmic (GPD1, P21695); Phosphatidylglycerophosphatase and protein-tyrosine phosphatase 1 (PTPMT1, Q8WUK0); 1-acyl-sn-glycerol-3-phosphate acyltransferase epsilon (AGPAT5, Q9NUQ2)

## Metabolites
Anteisotridecanoyl-CoA; CDP-DG(a-13:0/i-15:0); CDP-DG(a-17:0/a-25:0); CL(a-13:0/i-15:0/a-17:0/a-25:0); Coenzyme A; Cytidine monophosphate; Cytidine triphosphate; Dihydroxyacetone phosphate; Glycerol 3-phosphate; Hydrogen Ion; Isopentadecanoyl-CoA; LPA(a-13:0/0:0); NAD; NADH; PA(a-13:0/i-15:0); PG(a-13:0/i-15:0); PGP(a-13:0/i-15:0); Phosphate; Pyrophosphate; Water

## References
PMID 16678169, PMID 21173190, PMID 22409430, PMID 18238778, PMID 16460752, PMID 24549054, PMID 7772607, PMID 14702039, PMID 17974005